Carbon metabolism - Xanthomonas fragariae
KEGG pathway xfr01200
Organism: Xanthomonas fragariae (Prokaryotes > Bacteria > other Gammaproteobacteria > Xanthomonas)
Genes are placed on KEGG's reference pathway by orthology. The organism may not use every step.
Class: Pathway map

[Pentose phosphate pathway (Pentose phosphate cycle) (module M00004, complete in this genome)]
Step 1: beta-D-Glucose 6-phosphate => D-Glucono-1,5-lactone 6-phosphate. beta-D-Glucose 6-phosphate + NADP+ <=> D-Glucono-1,5-lactone 6-phosphate + NADPH + H+ (R02736, EC 1.1.1.363, 1.1.1.49). Catalysed by glucose-6-phosphate 1-dehydrogenase: BER92_01775, BER92_11585. Alternatively: beta-D-Glucose 6-phosphate + NAD+ <=> D-Glucono-1,5-lactone 6-phosphate + NADH + H+ (R10907, EC 1.1.1.363). Catalysed by glucose-6-phosphate 1-dehydrogenase: BER92_01775, BER92_11585.
Step 2: D-Glucono-1,5-lactone 6-phosphate => 6-Phospho-D-gluconate. D-Glucono-1,5-lactone 6-phosphate + H2O <=> 6-Phospho-D-gluconate (R02035, EC 3.1.1.31). Catalysed by 6-phosphogluconolactonase: BER92_11595.
Step 3: 6-Phospho-D-gluconate => D-Ribulose 5-phosphate. 6-Phospho-D-gluconate + NADP+ <=> D-Ribulose 5-phosphate + CO2 + NADPH + H+ (R01528, EC 1.1.1.44). Catalysed by 6-phosphogluconate dehydrogenase: BER92_02870. Alternatively: 6-Phospho-D-gluconate + NAD+ <=> D-Ribulose 5-phosphate + CO2 + NADH + H+ (R10221, EC 1.1.1.343). Catalysed by 6-phosphogluconate dehydrogenase: BER92_02870.
Step 4: D-Ribulose 5-phosphate <=> D-Xylulose 5-phosphate (R01529, EC 5.1.3.1). Catalysed by ribulose-phosphate 3-epimerase: BER92_18055.
Step 5: From the product of step 3: D-Ribulose 5-phosphate <=> D-Ribose 5-phosphate. D-Ribose 5-phosphate <=> D-Ribulose 5-phosphate (R01056, EC 5.3.1.6). Catalysed by ribose 5-phosphate isomerase A: BER92_03505.
Step 6: D-Ribose 5-phosphate + D-Xylulose 5-phosphate <=> Sedoheptulose 7-phosphate + D-Glyceraldehyde 3-phosphate. Sedoheptulose 7-phosphate + D-Glyceraldehyde 3-phosphate <=> D-Ribose 5-phosphate + D-Xylulose 5-phosphate (R01641, EC 2.2.1.1). Catalysed by transketolase: BER92_16960.
Step 7: Sedoheptulose 7-phosphate + D-Glyceraldehyde 3-phosphate <=> D-Erythrose 4-phosphate + D-Fructose 6-phosphate (R08575, EC 2.2.1.2). Catalysed by transaldolase: BER92_04865.
Step 8: D-Erythrose 4-phosphate + D-Xylulose 5-phosphate <=> D-Fructose 6-phosphate + D-Glyceraldehyde 3-phosphate. D-Fructose 6-phosphate + D-Glyceraldehyde 3-phosphate <=> D-Erythrose 4-phosphate + D-Xylulose 5-phosphate (R01067, EC 2.2.1.1). Catalysed by transketolase: BER92_16960.
Step 9: D-Fructose 6-phosphate <=> alpha-D-Glucose 6-phosphate. alpha-D-Glucose 6-phosphate <=> D-Fructose 6-phosphate (R13199, EC 5.3.1.9). Catalysed by glucose-6-phosphate isomerase: BER92_10820.
Step 10: alpha-D-Glucose 6-phosphate <=> beta-D-Glucose 6-phosphate (R02739, EC 5.3.1.9). Catalysed by glucose-6-phosphate isomerase: BER92_10820.

[Glycolysis (Embden-Meyerhof pathway), glucose => pyruvate (module M00001, complete in this genome)]
Step 1: alpha-D-Glucose => alpha-D-Glucose 6-phosphate. ATP + alpha-D-Glucose <=> ADP + alpha-D-Glucose 6-phosphate (R01786, EC 2.7.1.2). Catalysed by glucokinase: BER92_11590, BER92_13745.
Step 2: alpha-D-Glucose 6-phosphate <=> D-Fructose 6-phosphate. Reaction R13199 (BER92_10820), as in step 9 of module M00004.
Step 3: D-Fructose 6-phosphate => D-Fructose 1,6-bisphosphate. ATP + D-Fructose 6-phosphate <=> ADP + D-Fructose 1,6-bisphosphate (R00756, EC 2.7.1.11). Catalysed by ATP-dependent phosphofructokinase / diphosphate-dependent phosphofructokinase: BER92_03420.
Step 4: D-Fructose 1,6-bisphosphate <=> Glycerone phosphate + D-Glyceraldehyde 3-phosphate (R01068, EC 4.1.2.13). Catalysed by fructose-bisphosphate aldolase, class I: BER92_16780.
Step 5: Glycerone phosphate <=> D-Glyceraldehyde 3-phosphate. D-Glyceraldehyde 3-phosphate <=> Glycerone phosphate (R01015, EC 5.3.1.1). Catalysed by triosephosphate isomerase (TIM): BER92_07225.
Step 6: D-Glyceraldehyde 3-phosphate <=> 3-Phospho-D-glyceroyl phosphate. D-Glyceraldehyde 3-phosphate + Orthophosphate + NAD+ <=> 3-Phospho-D-glyceroyl phosphate + NADH + H+ (R01061, EC 1.2.1.12). Catalysed by glyceraldehyde 3-phosphate dehydrogenase (phosphorylating): BER92_16890.
Step 7: 3-Phospho-D-glyceroyl phosphate <=> 3-Phospho-D-glycerate. ATP + 3-Phospho-D-glycerate <=> ADP + 3-Phospho-D-glyceroyl phosphate (R01512, EC 2.7.2.3). Catalysed by phosphoglycerate kinase: BER92_16795.
Step 8: 3-Phospho-D-glycerate <=> 2-Phospho-D-glycerate. 2-Phospho-D-glycerate <=> 3-Phospho-D-glycerate (R01518, EC 5.4.2.11). Catalysed by 2,3-bisphosphoglycerate-dependent phosphoglycerate mutase: gpmA (BER92_13280).
Step 9: 2-Phospho-D-glycerate <=> Phosphoenolpyruvate. 2-Phospho-D-glycerate <=> Phosphoenolpyruvate + H2O (R00658, EC 4.2.1.11). Catalysed by enolase 1/2/3: BER92_08745.
Step 10: Phosphoenolpyruvate => Pyruvate. ATP + Pyruvate <=> ADP + Phosphoenolpyruvate (R00200, EC 2.7.1.40). Catalysed by pyruvate kinase: BER92_16785.

[Citrate cycle (TCA cycle, Krebs cycle) (module M00009, complete in this genome)]
Step 1: Acetyl-CoA + Oxaloacetate <=> Citrate. Citrate + CoA <=> Acetyl-CoA + H2O + Oxaloacetate (R00351, EC 2.3.3.1, 2.3.3.5). Catalysed by citrate synthase: BER92_03620; 2-methylcitrate synthase: BER92_13935.
Step 2: Citrate => Isocitrate. Citrate <=> cis-Aconitate + H2O (R01325, EC 4.2.1.3). Catalysed by aconitate hydratase 2 / 2-methylisocitrate dehydratase: BER92_09450; aconitate hydratase A / 2-methylisocitrate dehydratase: BER92_09435. Then: Isocitrate <=> cis-Aconitate + H2O (R01900, EC 4.2.1.3). Catalysed by aconitate hydratase 2 / 2-methylisocitrate dehydratase: BER92_09450; aconitate hydratase A / 2-methylisocitrate dehydratase: BER92_09435. Alternatively: Citrate <=> Isocitrate (R01324, EC 4.2.1.3). Catalysed by aconitate hydratase 2 / 2-methylisocitrate dehydratase: BER92_09450; aconitate hydratase A / 2-methylisocitrate dehydratase: BER92_09435.
Step 3: Isocitrate => 2-Oxoglutarate. Isocitrate + NADP+ <=> Oxalosuccinate + NADPH + H+ (R01899, EC 1.1.1.42). Catalysed by isocitrate dehydrogenase: BER92_00255. Then: Oxalosuccinate <=> 2-Oxoglutarate + CO2 (R00268, EC 1.1.1.42). Catalysed by isocitrate dehydrogenase: BER92_00255. Alternatively: Isocitrate + NADP+ <=> 2-Oxoglutarate + CO2 + NADPH + H+ (R00267, EC 1.1.1.42). Catalysed by isocitrate dehydrogenase: BER92_00255. Alternatively: Isocitrate + NAD+ <=> 2-Oxoglutarate + CO2 + NADH + H+ (R00709, EC 1.1.1.41). Catalysed by isocitrate dehydrogenase (NAD+): BER92_15280.
Step 4: 2-Oxoglutarate + Enzyme N6-(lipoyl)lysine => [Dihydrolipoyllysine-residue succinyltransferase] S-succinyldihydrolipoyllysine. 2-Oxoglutarate + Thiamin diphosphate <=> 3-Carboxy-1-hydroxypropyl-ThPP + CO2 (R00621, EC 1.2.4.2). Catalysed by 2-oxoglutarate dehydrogenase E1 component: BER92_08045. Then: 3-Carboxy-1-hydroxypropyl-ThPP + Enzyme N6-(lipoyl)lysine <=> [Dihydrolipoyllysine-residue succinyltransferase] S-succinyldihydrolipoyllysine + Thiamin diphosphate (R03316, EC 1.2.4.2). Catalysed by 2-oxoglutarate dehydrogenase E1 component: BER92_08045. Alternatively: 2-Oxoglutarate + Enzyme N6-(lipoyl)lysine <=> [Dihydrolipoyllysine-residue succinyltransferase] S-succinyldihydrolipoyllysine + CO2 (R01700, EC 1.2.4.2). Catalysed by 2-oxoglutarate dehydrogenase E1 component: BER92_08045.
Step 5: [Dihydrolipoyllysine-residue succinyltransferase] S-succinyldihydrolipoyllysine => Succinyl-CoA + Enzyme N6-(dihydrolipoyl)lysine. Succinyl-CoA + Enzyme N6-(dihydrolipoyl)lysine <=> CoA + [Dihydrolipoyllysine-residue succinyltransferase] S-succinyldihydrolipoyllysine (R02570, EC 2.3.1.61). Catalysed by 2-oxoglutarate dehydrogenase E2 component (dihydrolipoamide succinyltransferase): BER92_08040.
Step 6: Enzyme N6-(dihydrolipoyl)lysine => Enzyme N6-(lipoyl)lysine. Enzyme N6-(dihydrolipoyl)lysine + NAD+ <=> Enzyme N6-(lipoyl)lysine + NADH + H+ (R07618, EC 1.8.1.4). Catalysed by dihydrolipoyl dehydrogenase: BER92_08035, BER92_15940.
Step 7: Succinyl-CoA <=> Succinate. ATP + Succinate + CoA <=> ADP + Orthophosphate + Succinyl-CoA (R00405, EC 6.2.1.5). Catalysed by succinyl-CoA synthetase alpha subunit: BER92_03940; succinyl-CoA synthetase beta subunit: BER92_03935. Alternatively: Succinyl-CoA + Acetate <=> Acetyl-CoA + Succinate (R10343, EC 2.8.3.18). Catalysed by succinyl-CoA:acetate CoA-transferase: BER92_17475.
Step 8: Succinate <=> Fumarate. Quinone + Succinate <=> Hydroquinone + Fumarate (R02164, EC 1.3.5.1). Catalysed by succinate dehydrogenase flavoprotein subunit: BER92_11560; succinate dehydrogenase iron-sulfur subunit: BER92_11550; succinate dehydrogenase cytochrome b subunit: BER92_11570; succinate dehydrogenase membrane anchor subunit: BER92_11565.
Step 9: Fumarate <=> (S)-Malate. (S)-Malate <=> Fumarate + H2O (R01082, EC 4.2.1.2). Catalysed by fumarate hydratase, class I: BER92_06630; fumarate hydratase, class II: aspA (BER92_08065).
Step 10: (S)-Malate <=> Oxaloacetate. (S)-Malate + NAD+ <=> Oxaloacetate + NADH + H+ (R00342, EC 1.1.1.37). Catalysed by malate dehydrogenase: BER92_02190.

[Methylcitrate cycle (module M00982, complete in this genome)]
Step 1: Oxaloacetate + Propanoyl-CoA <=> 2-Methylcitrate. 2-Methylcitrate + CoA <=> Propanoyl-CoA + Oxaloacetate + H2O (R00931, EC 2.3.3.5). Catalysed by 2-methylcitrate synthase: BER92_13935.
Step 2: 2-Methylcitrate => 2-Methyl-trans-aconitate. 2-Methylcitrate <=> 2-Methyl-trans-aconitate + H2O (R11263, EC 4.2.1.117). Catalysed by 2-methylcitrate dehydratase (2-methyl-trans-aconitate forming): BER92_13930.
Step 3: 2-Methyl-trans-aconitate <=> (Z)-But-2-ene-1,2,3-tricarboxylate (R11264, EC 5.3.3.-). Catalysed by 2-methylaconitate isomerase: BER92_13925.
Step 4: (Z)-But-2-ene-1,2,3-tricarboxylate <=> (2S,3R)-3-Hydroxybutane-1,2,3-tricarboxylate. (2S,3R)-3-Hydroxybutane-1,2,3-tricarboxylate <=> (Z)-But-2-ene-1,2,3-tricarboxylate + H2O (R04425, EC 4.2.1.99). Catalysed by aconitate hydratase 2 / 2-methylisocitrate dehydratase: BER92_09450; aconitate hydratase A / 2-methylisocitrate dehydratase: BER92_09435.
Step 5: (2S,3R)-3-Hydroxybutane-1,2,3-tricarboxylate <=> Succinate. (2S,3R)-3-Hydroxybutane-1,2,3-tricarboxylate <=> Pyruvate + Succinate (R00409, EC 4.1.3.30). Catalysed by methylisocitrate lyase: BER92_13940.
Step 6: Succinate <=> Fumarate. Reaction R02164 (BER92_11560, BER92_11550, BER92_11570, BER92_11565), as in step 8 of module M00009.
Step 7: Fumarate <=> (S)-Malate. Reaction R01082 (BER92_06630, aspA), as in step 9 of module M00009.
Step 8: (S)-Malate <=> Oxaloacetate. Reaction R00342 (BER92_02190), as in step 10 of module M00009.

[Entner-Doudoroff pathway, glucose-6P => glyceraldehyde-3P + pyruvate (module M00008, complete in this genome)]
Step 1: beta-D-Glucose 6-phosphate => D-Glucono-1,5-lactone 6-phosphate. Reaction R02736 (BER92_01775, BER92_11585), as in step 1 of module M00004.
Step 2: D-Glucono-1,5-lactone 6-phosphate => 6-Phospho-D-gluconate. Reaction R02035 (BER92_11595), as in step 2 of module M00004.
Step 3: 6-Phospho-D-gluconate => 2-Dehydro-3-deoxy-6-phospho-D-gluconate. 6-Phospho-D-gluconate <=> 2-Dehydro-3-deoxy-6-phospho-D-gluconate + H2O (R02036, EC 4.2.1.12). Catalysed by phosphogluconate dehydratase: BER92_11600.
Step 4: 2-Dehydro-3-deoxy-6-phospho-D-gluconate <=> D-Glyceraldehyde 3-phosphate + Pyruvate (R05605, EC 4.1.2.14). Catalysed by 2-dehydro-3-deoxyphosphogluconate aldolase / (4S)-4-hydroxy-2-oxoglutarate aldolase: BER92_11605.

[Glycine cleavage system (module M00621, complete in this genome)]
Step 1: Glycine + Lipoylprotein <=> [Protein]-S8-aminomethyldihydrolipoyllysine + CO2 (R03425, EC 1.4.4.2). Catalysed by glycine cleavage system P protein (glycine dehydrogenase): BER92_15060.
Step 2: [Protein]-S8-aminomethyldihydrolipoyllysine + Tetrahydrofolate <=> Dihydrolipoylprotein + 5,10-Methylenetetrahydrofolate + Ammonia (R04125, EC 2.1.2.10). Catalysed by glycine cleavage system T protein (aminomethyltransferase): gcvT (BER92_05695).
Step 3: Dihydrolipoylprotein => Lipoylprotein. Dihydrolipoylprotein + NAD+ <=> Lipoylprotein + NADH + H+ (R03815, EC 1.8.1.4). Catalysed by dihydrolipoyl dehydrogenase: BER92_08035, BER92_15940.
Step 4: From the substrate of step 2: Glycine + Tetrahydrofolate => Ammonia + 5,10-Methylenetetrahydrofolate. Glycine + Tetrahydrofolate + NAD+ <=> 5,10-Methylenetetrahydrofolate + Ammonia + CO2 + NADH + H+ (R01221, EC 1.4.1.27). Catalysed by glycine cleavage system P protein (glycine dehydrogenase): BER92_15060; dihydrolipoyl dehydrogenase: BER92_08035, BER92_15940; glycine cleavage system T protein (aminomethyltransferase): gcvT; glycine cleavage system H protein: BER92_05700.

[Reductive pentose phosphate cycle (Calvin cycle) (module M00165, partly present)]
Step 1: CO2 + D-Ribulose 1,5-bisphosphate => 3-Phospho-D-glycerate. Reaction R00024. No gene is listed for this step.
Step 2: 3-Phospho-D-glycerate <=> 3-Phospho-D-glyceroyl phosphate. Reaction R01512 (BER92_16795), as in step 7 of module M00001.
Step 3: 3-Phospho-D-glyceroyl phosphate <=> D-Glyceraldehyde 3-phosphate. Reaction R01061 (BER92_16890), as in step 6 of module M00001.
Step 4: D-Glyceraldehyde 3-phosphate <=> Glycerone phosphate. Reaction R01015 (BER92_07225), as in step 5 of module M00001.
Step 5: D-Glyceraldehyde 3-phosphate + Glycerone phosphate <=> D-Fructose 1,6-bisphosphate. Reaction R01068 (BER92_16780), as in step 4 of module M00001.
Step 6: D-Fructose 1,6-bisphosphate => D-Fructose 6-phosphate. D-Fructose 1,6-bisphosphate + H2O <=> D-Fructose 6-phosphate + Orthophosphate (R00762, EC 3.1.3.11). Catalysed by fructose-1,6-bisphosphatase I: BER92_01980.
Step 7: D-Fructose 6-phosphate + D-Glyceraldehyde 3-phosphate <=> D-Erythrose 4-phosphate + D-Xylulose 5-phosphate. Reaction R01067 (BER92_16960), as in step 8 of module M00004.
Step 8: D-Erythrose 4-phosphate + Glycerone phosphate => Sedoheptulose 1,7-bisphosphate. Sedoheptulose 1,7-bisphosphate <=> Glycerone phosphate + D-Erythrose 4-phosphate (R01829, EC 4.1.2.13). Catalysed by fructose-bisphosphate aldolase, class I: BER92_16780.
Step 9: From the product of step 7: D-Erythrose 4-phosphate + D-Fructose 6-phosphate <=> Sedoheptulose 7-phosphate + D-Glyceraldehyde 3-phosphate. Reaction R08575 (BER92_04865), as in step 7 of module M00004.
Step 10: From the product of step 8: Sedoheptulose 1,7-bisphosphate => Sedoheptulose 7-phosphate. Reaction R01845. No gene is listed for this step.
Step 11: Sedoheptulose 7-phosphate + D-Glyceraldehyde 3-phosphate <=> D-Ribose 5-phosphate + D-Xylulose 5-phosphate. Reaction R01641 (BER92_16960), as in step 6 of module M00004.
Step 12: D-Ribose 5-phosphate <=> D-Ribulose 5-phosphate. Reaction R01056 (BER92_03505), as in step 5 of module M00004.
Step 13: From the product of step 11: D-Xylulose 5-phosphate <=> D-Ribulose 5-phosphate. Reaction R01529 (BER92_18055), as in step 4 of module M00004.
Step 14: D-Ribulose 5-phosphate => D-Ribulose 1,5-bisphosphate. Reaction R01523. No gene is listed for this step.

[Serine biosynthesis, glycerate-3P => serine (module M00020, partly present)]
Step 1: 3-Phospho-D-glycerate => 3-Phosphonooxypyruvate. 3-Phospho-D-glycerate + NAD+ <=> 3-Phosphonooxypyruvate + NADH + H+ (R01513, EC 1.1.1.95). Catalysed by D-3-phosphoglycerate dehydrogenase / 2-oxoglutarate reductase: BER92_00115, BER92_09290.
Step 2: 3-Phosphonooxypyruvate => O-Phospho-L-serine. O-Phospho-L-serine + 2-Oxoglutarate <=> 3-Phosphonooxypyruvate + L-Glutamate (R04173, EC 2.6.1.52). Catalysed by phosphoserine aminotransferase: BER92_12535.
Step 3: O-Phospho-L-serine => L-Serine. Reaction R00582. No gene is listed for this step.

[C4-dicarboxylic acid cycle, NADP - malic enzyme type (module M00172, partly present)]
Step 1: Phosphoenolpyruvate => Oxaloacetate. Orthophosphate + Oxaloacetate <=> H2O + Phosphoenolpyruvate + CO2 (R00345, EC 4.1.1.31). Catalysed by phosphoenolpyruvate carboxylase: BER92_04560.
Step 2: Oxaloacetate <=> (S)-Malate. Reaction R00343. No gene is listed for this step.
Step 3: (S)-Malate <=> Pyruvate + CO2. (S)-Malate + NADP+ <=> Pyruvate + CO2 + NADPH + H+ (R00216, EC 1.1.1.40). Catalysed by malate dehydrogenase (oxaloacetate-decarboxylating)(NADP+): BER92_03240.
Step 4: Pyruvate => Phosphoenolpyruvate. Reaction R00206. No gene is listed for this step.

[Further reactions]
Acetyl-CoA => Malonyl-CoA. ATP + Acetyl-CoA + HCO3- <=> ADP + Orthophosphate + Malonyl-CoA (R00742, EC 6.4.1.2). Catalysed by acetyl-CoA carboxylase, biotin carboxylase subunit: BER92_16270; acetyl-CoA carboxylase carboxyl transferase subunit alpha: BER92_06355; acetyl-CoA carboxylase carboxyl transferase subunit beta: BER92_07185; acetyl-CoA carboxylase biotin carboxyl carrier protein: BER92_16260.
3-Hydroxypropionyl-CoA => Propenoyl-CoA. 3-Hydroxypropionyl-CoA <=> Propenoyl-CoA + H2O (R03045, EC 4.2.1.17). Catalysed by 3-hydroxyacyl-CoA dehydrogenase / enoyl-CoA hydratase / 3-hydroxybutyryl-CoA epimerase: BER92_06790.
Crotonoyl-CoA <=> (S)-3-Hydroxybutanoyl-CoA. (S)-3-Hydroxybutanoyl-CoA <=> Crotonoyl-CoA + H2O (R03026, EC 4.2.1.17). Catalysed by 3-hydroxyacyl-CoA dehydrogenase / enoyl-CoA hydratase / 3-hydroxybutyryl-CoA epimerase: BER92_06790.
(S)-3-Hydroxybutanoyl-CoA <=> Acetoacetyl-CoA. (S)-3-Hydroxybutanoyl-CoA + NAD+ <=> Acetoacetyl-CoA + NADH + H+ (R01975, EC 1.1.1.35). Catalysed by 3-hydroxyacyl-CoA dehydrogenase / enoyl-CoA hydratase / 3-hydroxybutyryl-CoA epimerase: BER92_06790; 3-hydroxyacyl-CoA dehydrogenase: BER92_10105.
Acetoacetyl-CoA <=> Acetyl-CoA. 2 Acetyl-CoA <=> CoA + Acetoacetyl-CoA (R00238, EC 2.3.1.9). Catalysed by acetyl-CoA C-acetyltransferase: BER92_02050, BER92_07085.
Pyruvate => Phosphoenolpyruvate. ATP + Pyruvate + H2O <=> AMP + Phosphoenolpyruvate + Orthophosphate (R00199, EC 2.7.9.2). Catalysed by pyruvate, water dikinase: BER92_11720.
Acetoacetyl-CoA <=> (R)-3-Hydroxybutanoyl-CoA. (R)-3-Hydroxybutanoyl-CoA + NADP+ <=> Acetoacetyl-CoA + NADPH + H+ (R01977, EC 1.1.1.36). Catalysed by acetoacetyl-CoA reductase: BER92_03160, BER92_12090.
Hydrogen peroxide => Oxygen. 2 Hydrogen peroxide <=> Oxygen + 2 H2O (R00009, EC 1.11.1.6). Catalysed by catalase: BER92_01390, BER92_15065, BER92_18515.
Glycine => L-Serine. 5,10-Methylenetetrahydrofolate + Glycine + H2O <=> Tetrahydrofolate + L-Serine (R00945, EC 2.1.2.1). Catalysed by glycine hydroxymethyltransferase: glyA (BER92_04480).
Acetate => Acetyl-CoA. ATP + Acetate + CoA <=> AMP + Diphosphate + Acetyl-CoA (R00235, EC 6.2.1.1). Catalysed by acetyl-CoA synthetase: BER92_01150.
10-Formyltetrahydrofolate => 5,10-Methenyltetrahydrofolate. 5,10-Methenyltetrahydrofolate + H2O <=> 10-Formyltetrahydrofolate + H+ (R01655, EC 3.5.4.9). Catalysed by methylenetetrahydrofolate dehydrogenase (NADP+) / methenyltetrahydrofolate cyclohydrolase: BER92_09080.
5,10-Methenyltetrahydrofolate => 5,10-Methylenetetrahydrofolate. 5,10-Methylenetetrahydrofolate + NADP+ <=> 5,10-Methenyltetrahydrofolate + NADPH (R01220, EC 1.5.1.5). Catalysed by methylenetetrahydrofolate dehydrogenase (NADP+) / methenyltetrahydrofolate cyclohydrolase: BER92_09080.
5,10-Methylenetetrahydrofolate => 5-Methyltetrahydrofolate. 5-Methyltetrahydrofolate + NAD+ <=> 5,10-Methylenetetrahydrofolate + NADH + H+ (R07168, EC 1.5.1.54). Catalysed by methylenetetrahydrofolate reductase (NADH): BER92_03840.
3-Oxopropanoate => Acetyl-CoA. 3-Oxopropanoate + CoA + NAD+ <=> Acetyl-CoA + CO2 + NADH + H+ (R00705, EC 1.2.1.18, 1.2.1.27). Catalysed by malonate-semialdehyde dehydrogenase (acetylating) / methylmalonate-semialdehyde dehydrogenase: BER92_06760.
3-Oxopropanoate => Acetyl-CoA. 3-Oxopropanoate + CoA + NADP+ <=> Acetyl-CoA + CO2 + NADPH + H+ (R00706, EC 1.2.1.18). Catalysed by malonate-semialdehyde dehydrogenase (acetylating) / methylmalonate-semialdehyde dehydrogenase: BER92_06760.
O-Acetyl-L-serine + Hydrogen sulfide => L-Cysteine. O-Acetyl-L-serine + Hydrogen sulfide <=> L-Cysteine + Acetate (R00897, EC 2.5.1.47). Catalysed by cysteine synthase: BER92_16770.
D-Ribose 5-phosphate <=> 5-Phospho-alpha-D-ribose 1-diphosphate. ATP + D-Ribose 5-phosphate <=> AMP + 5-Phospho-alpha-D-ribose 1-diphosphate (R01049, EC 2.7.6.1). Catalysed by ribose-phosphate pyrophosphokinase: BER92_05055.
Pyruvate => Acetyl-CoA. Pyruvate + CoA + NAD+ <=> Acetyl-CoA + CO2 + NADH + H+ (R00209, EC 1.2.1.104). Catalysed by pyruvate dehydrogenase E1 component: BER92_17345; dihydrolipoyl dehydrogenase: BER92_08035, BER92_15940.
Crotonoyl-CoA => Butanoyl-CoA. Butanoyl-CoA + NAD+ <=> Crotonoyl-CoA + NADH + H+ (R01171, EC 1.3.1.44). Catalysed by enoyl-[acyl-carrier protein] reductase / trans-2-enoyl-CoA reductase (NAD+): BER92_01940.
2-Oxoglutarate => Succinyl-CoA. 2-Oxoglutarate + CoA + NAD+ <=> Succinyl-CoA + CO2 + NADH + H+ (R08549, EC 1.2.1.105). Catalysed by 2-oxoglutarate dehydrogenase E1 component: BER92_08045; dihydrolipoyl dehydrogenase: BER92_08035, BER92_15940; 2-oxoglutarate dehydrogenase E2 component (dihydrolipoamide succinyltransferase): BER92_08040.
alpha-D-Glucose 6-phosphate <=> beta-D-Fructose 6-phosphate (R02740, EC 5.3.1.9). Catalysed by glucose-6-phosphate isomerase: BER92_10820.
L-Serine => Ammonia + Pyruvate. L-Serine <=> Pyruvate + Ammonia (R00220, EC 4.3.1.19). Catalysed by threonine dehydratase: BER92_03325, BER92_17705.
Formate => CO2. Formate + NAD+ <=> H+ + CO2 + NADH (R00519, EC 1.17.1.9). Catalysed by formate dehydrogenase major subunit: BER92_13145.
D-Gluconic acid => 6-Phospho-D-gluconate. ATP + D-Gluconic acid <=> ADP + 6-Phospho-D-gluconate (R01737, EC 2.7.1.12). Catalysed by gluconokinase: BER92_01080.
Formaldehyde => Formate. S-Formylglutathione + H2O <=> Formate + Glutathione (R00527, EC 3.1.2.12). Catalysed by S-formylglutathione hydrolase: BER92_02995.
Formaldehyde => Formate. S-(Hydroxymethyl)glutathione + NAD+ <=> S-Formylglutathione + NADH + H+ (R06983, EC 1.1.1.284). Catalysed by S-(hydroxymethyl)glutathione dehydrogenase / alcohol dehydrogenase: BER92_02985.
D-Glucono-1,5-lactone => D-Gluconic acid. D-Glucono-1,5-lactone + H2O <=> D-Gluconic acid (R01519, EC 3.1.1.17). Catalysed by gluconolactonase: BER92_04810, BER92_17465.

[Modules complete in this genome]
Citrate cycle, first carbon oxidation, oxaloacetate => 2-oxoglutarate (M00010)
Citrate cycle, second carbon oxidation, 2-oxoglutarate => oxaloacetate (M00011)
Glycolysis, core module involving three-carbon compounds (M00002)
Pentose phosphate pathway (Pentose phosphate cycle) (M00004)
PRPP biosynthesis, ribose-5P => PRPP (M00005)
Pentose phosphate pathway, oxidative phase, glucose-6P => ribulose-5P (M00006)
Glycolysis (Embden-Meyerhof pathway), glucose => pyruvate (M00001)
Pentose phosphate pathway, non-oxidative phase, fructose-6P => ribose-5P (M00007)
Entner-Doudoroff pathway, glucose-6P => glyceraldehyde-3P + pyruvate (M00008)
Citrate cycle (TCA cycle, Krebs cycle) (M00009)
Glycine cleavage system (M00621)
CAM (Crassulacean acid metabolism), dark (M00168)
Methylcitrate cycle (M00982)
